Glutamate metabolism in Escherichia coli 96 0497
Subsystem of AGORA2 Escherichia coli 96 0497, a genome-scale metabolic model of Escherichia coli 96 0497, version 2.01. It holds 13 reactions and 21 genes.

reaction | equation | compartment | EC | gene rule | PMID
D-Glutamate hydro-lyase (cyclizing) | D-Glutamate <=> 5-Oxo-D-proline + H2O | cytosol | - | EC960497_RS10000 | -
glutamate racemase | D-Glutamate <=> L-glutamate | cytosol | 5.1.1.3 | 869677.4.4275.peg | -
4-aminobutyrate transaminase | 4-Aminobutanoate + 2-Oxoglutarate <=> L-glutamate + Succinic semialdehyde | cytosol | 2.6.1.19 | EC960497_RS09850 or EC960497_RS16095 | -
L-Alanine Transaminase | 2-Oxoglutarate + L-alanine <=> L-glutamate + Pyruvate | cytosol | 2.6.1.2 | 869677.4.2440.peg | -
ATP:L-glutamate 1-phosphotransferase | ATP + L-glutamate + H+ <=> ADP + L-Glutamyl 1-phosphate | cytosol | - | WP_000111269.1 or EC960497_RS08490 | -
Glutamine Synthetase | ATP + L-glutamate + Ammonium => ADP + L-glutamine + H+ + phosphate | cytosol | 6.3.1.2 | 869677.4.4125_18.peg | -
glutaminase | L-glutamine + H2O => L-glutamate + Ammonium | cytosol | 1.4.1.13, 1.4.7.1, 3.5.1.2, 3.5.1.38, 4.3.3.6, 6.3.4.2, 6.3.5.2, 6.3.5.4, 6.3.5.5 | 869677.4.1646.peg or 869677.4.324.peg | -
Glutamate Decarboxylase | L-glutamate + H+ => 4-Aminobutanoate + CO2 | cytosol | 4.1.1.15 | (EC960497_RS05255 or EC960497_RS15320) or (WP_000978647.1 or WP_001295380.1) | -
glutamate dehydrogenase (NADP) | L-glutamate + H2O + NADP+ <=> 2-Oxoglutarate + H+ + NADPH + Ammonium | cytosol | 1.4.1.4 | 869677.4.1861_8.peg | -
L-Glutamate:NADP+ oxidoreductase (transaminating) | 2 L-glutamate + NADP+ <=> 2-Oxoglutarate + L-glutamine + H+ + NADPH | cytosol | 1.4.1.13 | (EC960497_RS06635 or EC960497_RS09940) and EC960497_RS06640 | -
glutamate synthase (NADH2) | 2-Oxoglutarate + L-glutamine + H+ + NADH => 2 L-glutamate + NAD+ | cytosol | 1.4.1.13 | 869677.4.3472_1.peg or 869677.4.3473_2.peg | -
1-pyrroline-5-carboxylate dehydrogenase | 1-Pyrroline-5-carboxylate + 2 H2O + NAD+ => L-glutamate + H+ + NADH | cytosol | 1.5.1.12 | EC960497_RS17885 | -
1-pyrroline-5-carboxylate dehydrogenase | L-Glutamate 5-semialdehyde + H2O + NAD+ => L-glutamate + 2 H+ + NADH | cytosol | 1.5.1.12 | EC960497_RS17885 | -